KBase model GCF_000565175.1: Ubiquinone and other terpenoid-quinone biosynthesis
Organism: Spiroplasma culicicola AES-1
10 reactions.
The model file names no subsystems; reactions are grouped by the subsystem or pathway that their identifiers have in BiGG, VMH, KEGG or MetaCyc, so a group may be only a fragment of its pathway.

reaction | equation | compartment | EC | gene rule | PMID
(1R,6R)-6-hydroxy-2-succinylcyclohexa-2,4-diene-1-carboxylate hydrolyase (2-succinylbenzoate-forming) | SHCHC -> H2O + Succinylbenzoate | cytosol | 4.2.1.113 | - | -
O-Succinylbenzoate:CoA ligase (AMP-forming) | ATP + CoA + Succinylbenzoate -> PPi + AMP + H+ + Succinylbenzoyl-CoA | cytosol | 6.2.1.26 | - | -
O-Succinylbenzoyl-CoA 1,4-dihydroxy-2-naphthoate-lyase | Succinylbenzoyl-CoA -> CoA + 1-4-Dihydroxy-2-naphthoate | cytosol | 4.1.3.36 | - | -
rxn03397_c0 | S-Adenosyl-L-methionine + 2-Octaprenyl-6-methoxy-1,4-benzoquinone -> S-Adenosyl-homocysteine + H+ + 2-Octaprenyl-3-methyl-6-methoxy-1,4-benzoquinone | cytosol | 2.1.1.201 | - | -
2-Octaprenyl-3-methyl-6-methoxy-1,4-benzoquinone ,NADPH2:oxygen oxidoreductase | NADPH + O2 + H+ + 2-Octaprenyl-3-methyl-6-methoxy-1,4-benzoquinone -> H2O + NADP + 2-Octaprenyl-3-methyl-5-hydroxy-6-methoxy-1,4-benzoquinone | cytosol | 1.14.13.- | - | -
3-demethylubiquinone-9 3-o-methyltransferase | S-Adenosyl-L-methionine + 2-Octaprenyl-3-methyl-5-hydroxy-6-methoxy-1,4-benzoquinone -> S-Adenosyl-homocysteine + H+ + Ubiquinone-8 | cytosol | 2.1.1.64 | - | -
trans-cinnamate,NADPH:oxygen oxidoreductase (4-hydroxylating) | H2O + NADP + 4-Coumarate -> NADPH + O2 + H+ + (E)-Cinnamate | cytosol | 1.14.13.11 | - | -
all-trans-octaprenyl-diphosphate:4-hydroxybenzoate 3-octaprenyltransferase | 4-Hydroxybenzoate + Farnesylfarnesylgeraniol -> PPi + H+ + 3-Octaprenyl-4-hydroxybenzoate | cytosol | 2.5.1.-, 2.5.1.39 | - | -
3-octaprenyl-4-hydroxybenzoate carboxy-lyase | H+ + 3-Octaprenyl-4-hydroxybenzoate -> CO2 + 2-Octaprenylphenol | cytosol | 4.1.1.- | - | -
S-adenosyl-L-methionine:3-(all-trans-octaprenyl)benzene-1,2-diol 2-O-methyltransferase | S-Adenosyl-L-methionine + 2-Octaprenyl-6-hydroxyphenol -> S-Adenosyl-homocysteine + H+ + 2-Octaprenyl-6-methoxyphenol | cytosol | 2.1.1.222 | - | -